poly(ribitol phosphate) wall teichoic acid biosynthesis I (B. subtilis) in an organism or community that the file does not name
Subsystem of Generated by homology with MetaCyc database (JunGeng/Microbiota-D3), a genome-scale metabolic model of an organism or community that the file does not name. It holds 7 reactions and 8 genes.

reaction | equation | compartment | EC | gene rule | PMID
glycerol-3-phosphate cytidylyltransferase | CTP + sn-glycerol 3-phosphate + H+ => CDP-glycerol + diphosphate | system | 2.7.7.39 | WP_011375268.1 | -
polyisoprenyl-teichoic acid--peptidoglycan teichoic acid transferase | ditrans,octacis-undecaprenyldiphospho-[(N-acetyl-beta-D-glucosaminyl)-(1,4)-]-N-acetyl-alpha-D-muramoyl-L-alanyl-gamma-D-glutamyl-meso-2,6-diaminopimeloyl-D-alanyl-D-alanine + 4-O-[4-O-(D-alanyl)-2-O-(beta-D-glucosyl)-ribityl]n-(ribityl)-(2R)-glycerophospho]-N-acetyl-beta-D-mannosaminyl-(1->4)-N-acetyl-alpha-D-glucosaminyl-diphospho-ditrans,octacis-undecaprenol + H2O => di-trans,octa-cis-undecaprenyl phosphate + 2 H+ + Rbo-P-Teichoic-Bacillus-peptidoglycan + di-trans,octa-cis-undecaprenyl diphosphate | system | - | WP_076631975.1 or WP_089535147.1 | -
undecaprenyl-phosphate N-acetylglucosaminyl 1-phosphate transferase;UDP-N-acetylglucosaminemdashundecaprenyl-phosphate N-acetylglucosaminephosphotransferase | di-trans,octa-cis-undecaprenyl phosphate + UDP-N-acetyl-alpha-D-glucosamine => N-acetyl-alpha-D-glucosaminyldiphospho-ditrans,octacis-undecaprenol + UMP | system | 2.7.8.33 | WP_056948881.1 | -
N-acetylglucosaminyldiphosphoundecaprenol N-acetyl-beta-D-mannosaminyltransferase;UDP-N-acetylmannosamine transferase | N-acetyl-alpha-D-glucosaminyldiphospho-ditrans,octacis-undecaprenol + UDP-N-acetyl-alpha-D-mannosamine => ManNAc-GlcNAc-PP-undecaprenol + H+ + UDP | system | 2.4.1.187 | WP_076631838.1 | -
UDP-N-acetylglucosamine 2-epimerase;UDP-N-acetyl glucosamine 2-epimerase | UDP-N-acetyl-alpha-D-glucosamine <=> UDP-N-acetyl-alpha-D-mannosamine | system | 5.1.3.14 | WP_089535181.1 | -
D-alanine carrier protein:PG D-alanyltransferase | D-Ala-DltC + L-1-PHOSPHATIDYL-GLYCEROL => 1-Phosphatidyl-2-O-D-Ala-Glycerol + ACP | system | - | WP_076631959.1 | -
D-alanine--[D-alanyl carrier protein] ligase;D-alanine--[D-alanine carrier protein] ligase | ATP + D-alanine + ACP => AMP + D-Ala-DltC + diphosphate | system | 6.2.1.54 | WP_041821006.1 | -

Genes: WP_056948881.1, WP_076631959.1, WP_041821006.1, WP_011375268.1, WP_076631975.1, WP_089535147.1, WP_089535181.1, WP_076631838.1